One subsystem of bin_151 (msysbio/microbetag), a genome-scale metabolic model of an organism or community that the file does not name: 3 reactions and 1 gene.
The model file names no subsystems; reactions are grouped by the subsystem or pathway that their identifiers have in BiGG, VMH, KEGG or MetaCyc, so a group may be only a fragment of its pathway.

1. 3-Aminopropanoate 2-oxoglutarate aminotransferase
   2-Oxoglutarate + Beta-Alanine <=> L-Glutamate + Malonate semialdehyde  (cytosol)

2. A4GA
   4-Aminobutanoate + Glyoxylate => Glycine + Succinic semialdehyde  (cytosol)

3. Acetamidase, EC 3.5.1.4
   Acetamide + H2O => Acetate + Ammonium  (cytosol)
   Genes: c_000000080961_11

Subsystem: Alanine, aspartate and glutamate metabolism